Burkholderia.gladioli_15_model (LanCong07/maize): Alternate Carbon and Nitrogen source, Amines and Polyamines Metabolism
Organism: Burkholderia gladioli
4 reactions and 1 gene.
The model file names no subsystems; reactions are grouped by the subsystem or pathway that their identifiers have in BiGG, VMH, KEGG or MetaCyc, so a group may be only a fragment of its pathway.

- Creatinine + H2O + H+ → N Methylhydantoin + Ammonium in the cytosol. Creatinine iminohydrolase, no gene assigned.
- ATP + 2 H2O + N Methylhydantoin → N Carbamoylsarcosine + ADP + 2 H+ + Phosphate in the cytosol. N methylhydantoinase  ATP hydrolysing, no gene assigned.
- N Carbamoylsarcosine + H2O + 2 H+ → CO2 + Ammonium + Sarcosine in the cytosol. N carbamoylsarcosine amidohydrolase, no gene assigned.
- O2 + Sarcosine + 5,6,7,8-Tetrahydrofolate → Glycine + Hydrogen peroxide + 5,10-Methylenetetrahydrofolate in the cytosol. Sarcosine oxidase  tetrahydrofolate dependent, encoded by bin1_SPAdes_re_assembly_contigs_fa_4.